One subsystem of 2572075.3 (emmamglass/PATHGENN), a genome-scale metabolic model of Campylobacter jejuni: 23 reactions and 20 genes.
The model file names no subsystems; reactions are grouped by the subsystem or pathway that their identifiers have in BiGG, VMH, KEGG or MetaCyc, so a group may be only a fragment of its pathway.
Gene identifiers with a prefix, such as ccf:YSQ_09850, appear to be sequence matches in KEGG and can belong to other species.

1. Homoserine O-Succinyltransferase, EC 2.3.1.46
   Succinyl-CoA + L-Homoserine -> CoA + O-Succinyl-L-homoserine  (cytosol)
   Genes: ccf:YSQ_09850

2. Acetyl-CoA:L-homoserine O-acetyltransferase, EC 2.3.1.31
   Acetyl-CoA + L-Homoserine -> O-Acetyl-L-homoserine + CoA  (cytosol)
   Genes: ccf:YSQ_09850

3. O-Acetyl-L-Homoserine:Hydrogen Sulfide S-(3-Amino-3-Carboxypropyl)Transferase, EC 2.5.1.49, 4.2.99.10
   H2S + O-Acetyl-L-homoserine -> Acetate + Homocysteine  (cytosol)
   Genes: cjl:PJ17_09075

4. 5-Methyltetrahydrofolate:L-homocysteine S-methyltransferase, EC 2.1.1.13
   Homocysteine + 5-Methyltetrahydrofolate <-> L-Methionine + Tetrahydrofolate  (cytosol)
   Genes: daa:AKL17_2636

5. Methionine Adenosyltransferase, EC 2.5.1.6
   H2O + ATP + L-Methionine -> Phosphate + PPi + S-Adenosyl-L-methionine + H+  (cytosol)
   Genes: cje:Cj1096c

6. DNA (cytosine-5-)-methyltransferase, EC 2.1.1.37
   DNA cytosine + S-Adenosyl-L-methionine <-> DNA 5-methylcytosine + S-Adenosyl-homocysteine + H+  (cytosol)
   Genes: mani:DP067_03585 or dsw:QR90_05065

7. S-Adenosyl-L-homocysteine homocysteinylribohydrolase, EC 3.2.2.9
   H2O + S-Adenosyl-homocysteine <-> S-Ribosylhomocysteine + Adenine  (cytosol)
   Genes: cjn:ICDCCJ07001_110 or ctak:4412677_00182

8. 5'-methylthioadenosine nucleosidase, EC 3.2.2.16, 3.2.2.9
   H2O + 5-Methylthioadenosine <-> 5-Methylthio-D-ribose + Adenine  (cytosol)
   Genes: cjn:ICDCCJ07001_110 or ctak:4412677_00182

9. S-(5-deoxy-D-ribos-5-yl)-L-homocysteine homocysteine-lyase[(4S)-4,5-dihydroxypentan-2,3-dione-forming], EC 4.4.1.21
   S-Ribosylhomocysteine -> N-(3-Oxododecanoyl)homoserine lactone + Homocysteine  (cytosol)
   Genes: cje:Cj1198

10. 5-Methyltetrahydropteroyltriglutamate---Homocysteine S-Methyltransferase, EC 2.1.1.14
   Homocysteine + 5-Methyltetrahydropteroyltri-L-glutamate -> L-Methionine + Tetrahydropteroyltri-L-glutamate  (cytosol)
   Genes: cjej:N564_01164

11. L-Methionine methanethiol-lyase (deaminating), EC 4.4.1.11
   H2O + L-Methionine -> MTTL + NH3 + 2-Oxobutyrate  (cytosol)
   Genes: cbi:CLJ_B0032

12. Serine Acetyltransferase, EC 2.3.1.30
   Acetyl-CoA + L-Serine <-> O-Acetyl-L-serine + CoA  (cytosol)
   Genes: lic:LIC_12184 or cje:Cj0763c

13. Cysteine Synthase, EC 2.5.1.47, 2.5.1.65
   H2S + O-Acetyl-L-serine -> Acetate + L-Cysteine  (cytosol)
   Genes: cjd:JJD26997_0902

14. L-Cysteine Hydrogen-Sulfide-Lyase (Deaminating; Pyruvate-Forming), EC 4.1.99.1, 4.4.1.1, 4.4.1.28
   H2O + L-Cysteine -> NH3 + Pyruvate + H+ + H2S  (cytosol)
   Genes: cjj:CJJ81176_1392

15. L-Cystine L-Cysteine-Lyase (Deaminating), EC 4.4.1.1, 4.4.1.8
   L-Cystine + H2O <-> Thiocysteine + NH3 + Pyruvate  (cytosol)
   Genes: cjj:CJJ81176_1392

16. CGT, EC 2.6.1.1, 2.6.1.3
   L-Glutamate + Mercaptopyruvate <-> 2-Oxoglutarate + L-Cysteine  (cytosol)
   Genes: cjer:H730_04675

17. L-Cysteate:2-oxoglutarate aminotransferase, EC 2.6.1.1
   L-Cysteate + 2-Oxoglutarate <-> L-Glutamate + 3-Sulfopyruvate  (cytosol)
   Genes: cjer:H730_04675

18. 3-Sulfino-L-Alanine:2-Oxoglutarate Aminotransferase, EC 2.6.1.1
   3-Sulfinoalanine + 2-Oxoglutarate <-> 3-Sulfinopyruvate + L-Glutamate  (cytosol)
   Genes: cjer:H730_04675

19. (R)-2-hydroxyacid:NAD+ oxidoreductase, EC 1.1.1.272, 1.1.1.337
   (2R)-3-Sulfolactate + NAD <-> 3-Sulfopyruvate + NADH + H+  (cytosol)
   Genes: cje:Cj0532

20. 3-Mercaptolactate:NAD+ oxidoreductase, EC 1.1.1.27
   3-Mercaptolactate + NAD <-> Mercaptopyruvate + NADH + H+  (cytosol)
   Genes: cjer:H730_06775

21. 5-Methylthio-5-deoxy-D-ribose-1-phosphate ketol-isomerase, EC 5.3.1.23
   methylthioribose-1-phosphate <-> methylthioribulose-1-phosphate  (cytosol)
   Genes: aae:aq_2114

22. Beta-cystathionase, EC 4.4.1.8
   (2R)-2-azaniumyl-4-{[(2R)-2-azaniumyl-2-carboxylatoethyl]sulfanyl}butanoate + H2O -> NH3 + Pyruvate + Homocysteine  (cytosol)
   Genes: cjj:CJJ81176_1392

23. L-Serine hydro-lyase (deaminating), EC 4.3.1.17
   L-Serine <-> Dehydroalanine + H2O  (cytosol)
   Genes: ccoi:YSU_00695

Subsystem: Cysteine and methionine metabolism